Lactobacillus parabrevis ATCC 53295 (Tjmoutinho/Lactobacillus): Nicotinate and nicotinamide metabolism
Organism: Levilactobacillus parabrevis ATCC 53295
11 reactions and 12 genes.
The model file names no subsystems; reactions are grouped by the subsystem or pathway that their identifiers have in BiGG, VMH, KEGG or MetaCyc, so a group may be only a fragment of its pathway.

1. N-Ribosylnicotinamide:orthophosphate ribosyltransferase (rxn01646_c), EC 2.4.2.1
   Phosphate + N-Ribosylnicotinamide <=> H+ + Nicotinamide + Ribose 1-phosphate  (cytosol)
   Genes: 1267003_._4_._peg_._834 or 1267003_._4_._peg_._1012

2. Nicotinamide amidohydrolase (rxn00938_c), EC 3.5.1.19, 3.5.1.4
   H2O + Nicotinamide => NH3 + Niacin  (cytosol)
   Genes: 1267003_._4_._peg_._1196

3. Nicotinate D-ribonucleoside:orthophosphate ribosyltransferase (rxn01647_c), EC 2.4.2.1
   Phosphate + Nicotinate D-ribonucleoside <=> H+ + Niacin + Ribose 1-phosphate  (cytosol)
   Genes: 1267003_._4_._peg_._834

4. Nicotinate D-ribonucleotide:diphosphate phosphoribosyltransferase (rxn01265_c), EC 2.4.2.11
   PPi + Nicotinate ribonucleotide <=> PRPP + Niacin  (cytosol)
   Genes: 1267003_._4_._peg_._1378

5. Nicotinate-nucleotide:pyrophosphate phosphoribosyltransferase (carboxylating) (rxn02402_c), EC 2.4.2.19
   H+ + PRPP + Quinolinate => CO2 + PPi + Nicotinate ribonucleotide  (cytosol)
   Genes: 1267003_._4_._peg_._846

6. ATP:nicotinamide-nucleotide adenylyltransferase (rxn02155_c), EC 2.7.7.1, 2.7.7.18
   ATP + Nicotinate ribonucleotide <=> PPi + Deamido-NAD  (cytosol)
   Genes: 1267003_._4_._peg_._1512 or 1267003_._4_._peg_._1512

7. deamido-NAD+:ammonia ligase (AMP-forming) (rxn00138_c), EC 6.3.1.5, 6.3.5.1
   ATP + NH3 + Deamido-NAD => NAD + PPi + AMP + 2 H+  (cytosol)
   Genes: 1267003_._4_._peg_._1379

8. NADPH:NAD+ oxidoreductase (B-specific) (rxn00083_c), EC 1.6.1.1, 1.6.1.2, 1.6.1.3
   NAD + NADPH <=> NADH + NADP  (cytosol)
   Genes: (1267003_._4_._peg_._300 or 1267003_._4_._peg_._301) or 1267003_._4_._peg_._302

9. ATP:N-ribosylnicotinamide 5'-phosphotransferase (rxn01671_c), EC 2.7.1.22
   ATP + N-Ribosylnicotinamide <=> ADP + H+ + Nicotinamide ribonucleotide  (cytosol)
   Genes: 1267003_._4_._peg_._1894

10. ATP:nicotinamide-nucleotide adenylyltransferase (rxn00105_c), EC 2.7.7.1, 2.7.7.18
   ATP + Nicotinamide ribonucleotide <=> NAD + PPi  (cytosol)
   Genes: 1267003_._4_._peg_._1512

11. ATP:NAD+ 2'-phosphotransferase (rxn00077_c), EC 2.7.1.23
   ATP + NAD <=> NADP + ADP + H+  (cytosol)
   Genes: 1267003_._4_._peg_._510

Genes: 1267003_._4_._peg_._846, 1267003_._4_._peg_._1196, 1267003_._4_._peg_._1512, 1267003_._4_._peg_._834, 1267003_._4_._peg_._1012, 1267003_._4_._peg_._300, 1267003_._4_._peg_._301, 1267003_._4_._peg_._302, 1267003_._4_._peg_._1378, 1267003_._4_._peg_._1894, 1267003_._4_._peg_._510, 1267003_._4_._peg_._1379